Path2Models BMID000000141386: Fatty acid biosynthesis
Organism: Sulfolobus tokodaii (strain DSM 16993 / JCM 10545 / NBRC 100140 / 7)
10 reactions and 11 genes.
The model assigns no subsystems; reactions are grouped by the KEGG pathway of their KEGG reaction, so a group may be only a fragment of its pathway. Arrows are two-way because the pipeline did not curate directions.

1. R07763 (MNXR192_i), EC 1.1.1.100
   H(+) + 3-Oxostearoyl-[acp] + NADPH <=> 3-Hydroxyoctadecanoyl-[acp] + NADP(+)  (intracellular)
   Genes: STK_RS00380 [ST0070] or fabG [ST1109] or STK_RS07165 [ST1299] or STK_RS10395 [ST1868] or STK_RS12380 [ST2239] or STK_RS12650 [ST2287]

2. (3R)-3-Hydroxypalmitoyl-[acyl-carrier-protein]:NADP+ oxidoreductase (MNXR190_i), EC 1.1.1.100, 2.3.1.85, 2.3.1.86
   H(+) + 3-oxopalmitoyl-[acyl-carrier protein] + NADPH <=> (3R)-3-Hydroxypalmitoyl-[acyl-carrier protein] + NADP(+)  (intracellular)
   Genes: STK_RS00380 [ST0070] or fabG [ST1109] or STK_RS07165 [ST1299] or STK_RS10395 [ST1868] or STK_RS12380 [ST2239] or STK_RS12650 [ST2287]

3. (3R)-3-Hydroxytetradecanoyl-[acyl-carrier-protein]:NADP+ oxidoreductase (MNXR188_i), EC 1.1.1.100, 2.3.1.85, 2.3.1.86
   H(+) + 3-Oxotetradecanoyl-[acp] + NADPH <=> (3R)-3-Hydroxytetradecanoyl-[acyl-carrier protein] + NADP(+)  (intracellular)
   Genes: STK_RS00380 [ST0070] or fabG [ST1109] or STK_RS07165 [ST1299] or STK_RS10395 [ST1868] or STK_RS12380 [ST2239] or STK_RS12650 [ST2287]

4. (3R)-3-Hydroxydodecanoyl-[acyl-carrier-protein]:NADP+ oxidoreductase (MNXR186_i), EC 1.1.1.100, 2.3.1.85, 2.3.1.86
   H(+) + 3-Oxododecanoyl-[acp] + NADPH <=> (R)-3-Hydroxydodecanoyl-[acp] + NADP(+)  (intracellular)
   Genes: STK_RS00380 [ST0070] or fabG [ST1109] or STK_RS07165 [ST1299] or STK_RS10395 [ST1868] or STK_RS12380 [ST2239] or STK_RS12650 [ST2287]

5. (3R)-3-Hydroxydecanoyl-[acyl-carrier-protein]:NADP+ oxidoreductase (MNXR185_i), EC 1.1.1.100, 2.3.1.85, 2.3.1.86
   H(+) + 3-Oxodecanoyl-[acp] + NADPH <=> (3R)-3-Hydroxydecanoyl-[acyl-carrier protein] + NADP(+)  (intracellular)
   Genes: STK_RS00380 [ST0070] or fabG [ST1109] or STK_RS07165 [ST1299] or STK_RS10395 [ST1868] or STK_RS12380 [ST2239] or STK_RS12650 [ST2287]

6. (3R)-3-Hydroxyoctanoyl-[acyl-carrier-protein]:NADP+ oxidoreductase (MNXR196_i), EC 1.1.1.100, 2.3.1.85, 2.3.1.86
   H(+) + 3-Oxooctanoyl-[acp] + NADPH <=> (3R)-3-Hydroxyoctanoyl-[acyl-carrier protein] + NADP(+)  (intracellular)
   Genes: STK_RS00380 [ST0070] or fabG [ST1109] or STK_RS07165 [ST1299] or STK_RS10395 [ST1868] or STK_RS12380 [ST2239] or STK_RS12650 [ST2287]

7. (3R)-3-Hydroxyhexanoyl-[acyl-carrier-protein]:NADP+ oxidoreductase (MNXR195_i), EC 1.1.1.100, 2.3.1.85, 2.3.1.86
   H(+) + 3-Oxohexanoyl-[acp] + NADPH <=> (R)-3-Hydroxyhexanoyl-[acp] + NADP(+)  (intracellular)
   Genes: STK_RS00380 [ST0070] or fabG [ST1109] or STK_RS07165 [ST1299] or STK_RS10395 [ST1868] or STK_RS12380 [ST2239] or STK_RS12650 [ST2287]

8. (3R)-3-Hydroxybutanoyl-[acyl-carrier protein]:NADP+ oxidoreductase (MNXR15709_i), EC 1.1.1.100, 2.3.1.85, 2.3.1.86
   H(+) + acetoacetyl-[acyl-carrier protein] + NADPH <=> NADP(+) + (3R)-3-Hydroxybutanoyl-[acyl-carrier protein]  (intracellular)
   Genes: STK_RS00380 [ST0070] or fabG [ST1109] or STK_RS07165 [ST1299] or STK_RS10395 [ST1868] or STK_RS12380 [ST2239] or STK_RS12650 [ST2287]

9. Palmitate:CoA ligase (AMP-forming) (MNXR2003_i), EC 6.2.1.12, 6.2.1.3
   diphosphate(3-) + AMP + palmitoyl-CoA <=> palmitate + CoA + ATP  (intracellular)
   Genes: STK_RS06155 [ST1112] or STK_RS07795 [ST1388]

10. Acetyl-CoA:carbon-dioxide ligase (ADP-forming) (MNXR358_i), EC 6.4.1.2
   H(+) + malonyl-CoA(5-) + ADP + phosphate <=> acetyl-CoA(4-) + ATP + bicarbonate  (intracellular)
   Genes: STK_RS03345 [ST0591] or STK_RS03350 [ST0592] or STK_RS03355 [ST0593]